One subsystem of m9-EX_glc_e:2.48-EX_glcn_e:2.48-EX_fru_e:0.44Context_Model (extrevaro/e-merlin), a genome-scale metabolic model of Pseudomonas putida KT2440: 3 reactions and 4 genes.
The model file names no subsystems; reactions are grouped by the subsystem or pathway that their identifiers have in BiGG, VMH, KEGG or MetaCyc, so a group may be only a fragment of its pathway.

reaction | equation | compartment | EC | gene rule | PMID
L-Tryptophan decarboxy-lyase | H+ + L-Tryptophan -> CO2 + Tryptamine cytosol | cytosol | 4.1.1.28 | PP_2552 | -
Tryptamine:oxygen oxidoreductase(deaminating)(flavin-containing) | H2O + O2 + Tryptamine cytosol -> Hydrogen peroxide + Indole 3 acetaldehyde C10H9NO + Ammonium | cytosol | 1.4.3.21, 1.4.3.22, 1.4.3.4 | PP_4983 | -
Aldehyde dehydrogenase (indole-3-acetaldehyde, NAD) | H2O + Indole 3 acetaldehyde C10H9NO + NAD+ -> 2 H+ + Indole 3 acetate C10H8NO2 + NADH | cytosol | 1.2.1.3 | PP_0545 or PP_2694 | -

Subsystem: Tryptophan metabolism